One subsystem of 2702.518 (emmamglass/bacterialvaginosis_interactions), a genome-scale metabolic model of Gardnerella vaginalis: 64 reactions.
The model file names no subsystems; reactions are grouped by the subsystem or pathway that their identifiers have in BiGG, VMH, KEGG or MetaCyc, so a group may be only a fragment of its pathway.

1. JM_Cre_733
   Oxaloacetate [extracellular] + H+ [extracellular] + Citrate [extracellular] <-> Citrate [cytosol] + Oxaloacetate [cytosol] + H+ [cytosol]

2. malate/oxaloacetate shuttle
   Oxaloacetate [extracellular] + L-Malate [extracellular] <-> Oxaloacetate [cytosol] + L-Malate [cytosol]

3. citrate transport in via Co complex
   H+ [extracellular] + Citrate [extracellular] + Co2+ [extracellular] <-> H+ [cytosol] + Citrate [cytosol] + Co2+ [cytosol]

4. Co(III) Reductase: S. oneidensis
   2 Co3+ [extracellular] + methymenaquinol 7 [extracellular] <-> 2 H+ [cytosol] + 2 Co2+ [cytosol] + methylmenaquinone 7 [cytosol]

5. Fe (III) Reductase (methylmenaquinone 7: 2H per 2 e-)
   2 fe3 [extracellular] + methymenaquinol 7 [extracellular] <-> 2 Fe2+ [cytosol] + methylmenaquinone 7 [cytosol] + 2 H+ [cytosol]

6. Tetrathionate Reductase
   Tetrathionate [extracellular] + methymenaquinol 7 [extracellular] <-> 2 H2S2O3 [cytosol] + methylmenaquinone 7 [cytosol]

7. Sulfite Reductase (methylmenaquinone)
   Sulfite [extracellular] + 3 methymenaquinol 7 [extracellular] <-> 3 H2O [cytosol] + H2S [cytosol] + 3 methylmenaquinone 7 [cytosol]

8. squalene endoplamic reticular transport
   Supraene [extracellular] <-> Supraene [cytosol]

9. all-trans-Octaprenyl diphosphate
   Farnesylfarnesylgeraniol [extracellular] <-> Farnesylfarnesylgeraniol [cytosol]

10. fatty acid peroxisomal transport
   tetracosanoate [extracellular] <-> tetracosanoate [cytosol]

11. dAMP transport via diffusion (extracellular to periplasm)
   dAMP [extracellular] <-> dAMP [cytosol]

12. Dipeptide transport (ala-gln)
   L-ala-L-gln [extracellular] <-> L-ala-L-gln [cytosol]

13. sulfate transport via sodium symport
   Sulfate [extracellular] + 2 Na+ [extracellular] <-> 2 Na+ [cytosol] + Sulfate [cytosol]

14. Trans-Rxnavi-26433.Ce.Brachyexp.Cpd0-1133_Cpd0-1133
   Celloheptaose [extracellular] <-> Celloheptaose [cytosol]

15. TRANS-RXN0-480.cp
   Selenocysteine [extracellular] <-> Selenocysteine [cytosol]

16. Transport of dethiobiotin, mitochondrial
   Dethiobiotin [extracellular] <-> Dethiobiotin [cytosol]

17. -
   Malonyl-CoA [extracellular] <-> Malonyl-CoA [cytosol]

18. Dipeptide transport (ala-leu)
   L-ala-L-leu [extracellular] <-> L-ala-L-leu [cytosol]

19. L-Prolinylglycine transport via diffusion (extracellular to periplasm)
   L-Prolinylglycine [extracellular] <-> L-Prolinylglycine [cytosol]

20. Trans-Rxnbwi-115630.Ce.Maizeexp.Udp-N-Acetyl-D-Glucosamine_Udp-N-Acetyl-D-Glucosamine
   UDP-N-acetylglucosamine [extracellular] <-> UDP-N-acetylglucosamine [cytosol]

21. catechol transport via diffusion ( periplasm)
   Catechol [extracellular] <-> Catechol [cytosol]

22. farnesyl diphosphate transport (mitochondrial)
   Farnesyldiphosphate [extracellular] <-> Farnesyldiphosphate [cytosol]

23. Acyl-[acyl-carrier-protein] transporter, mitochondrial
   Acetyl-ACP [extracellular] <-> Acetyl-ACP [cytosol]

24. manganese transport in via proton symport, EC 2.A.55.-.-
   Mn2+ [extracellular] + H+ [extracellular] <-> Mn2+ [cytosol] + H+ [cytosol]

25. sulfate transport exchange via proton symport
   Sulfite [extracellular] + H+ [extracellular] <-> H+ [cytosol] + Sulfite [cytosol]

26. fatty acid peroxisomal transport via ABC system
   Tetradecenoyl-CoA [extracellular] + H2O [extracellular] + ATP [cytosol] <-> ADP [cytosol] + Phosphate [cytosol] + H+ [cytosol] + Tetradecenoyl-CoA [cytosol]

27. sphinganine 1-phosphate endoplasmic reticular transport
   Sphinganine 1-phosphate [extracellular] <-> Sphinganine 1-phosphate [cytosol]

28. Intracellular_FADH2_transport
   FADH2 [extracellular] <-> FADH2 [cytosol]

29. TRANS-RXN0-479.cp
   Selenite [extracellular] + H2O [extracellular] + ATP [cytosol] <-> ADP [cytosol] + Phosphate [cytosol] + H+ [cytosol] + Selenite [cytosol]

30. Dipeptide transport (ala-his)
   L-ala-L-his [extracellular] <-> L-ala-L-his [cytosol]

31. Dipeptide transport (met-ala)
   L-met-L-ala [extracellular] <-> L-met-L-ala [cytosol]

32. calcium (Ca+2) transport via diffusion (extracellular to periplasm)
   Ca2+ [extracellular] <-> Ca2+ [cytosol]

33. Chloride/Proton Antiport
   2 Cl- [extracellular] + H+ [extracellular] <-> H+ [cytosol] + 2 Cl- [cytosol]

34. Acyl-[acyl-carrier-protein] transporter
   hexadecanoyl-acp [extracellular] <-> hexadecanoyl-acp [cytosol]

35. 3Mop Reversible Trasport
   3MOP [extracellular] <-> 3MOP [cytosol]

36. Light_rxn_1
   2 NADPH [cytosol] + O2 [cytosol] + 14 H+ [cytosol] -> 2 H2O [extracellular] + 2 NADP [cytosol] + 12 H+ [extracellular]

37. Mitochondrial thiamine pyrophosphate carrier 1
   TPP [extracellular] <-> TPP [cytosol]

38. D-alanyl-D-alanine (DalaDala) transport via diffusion (extracellular to periplasm)
   Ala-Ala [extracellular] <-> Ala-Ala [cytosol]

39. magnesium transport in/out via permease (no H+), EC 1.A.35.-.-
   Mg [extracellular] <-> Mg [cytosol]

40. Fructoselysine transport via proton symport (periplasm)
   fructoselysine [extracellular] + H+ [extracellular] <-> H+ [cytosol] + fructoselysine [cytosol]

41. 5-Methyltetrahydrofolate mitochondrial transport via diffusion
   5-Methyltetrahydrofolate [extracellular] <-> 5-Methyltetrahydrofolate [cytosol]

42. LalaDgluMdapDala (pentapeptide) transport via diffusion (extracellular to periplasm)
   L-alanine-D-glutamate-meso-2,6-diaminoheptanedioate-D-alanine [extracellular] <-> L-alanine-D-glutamate-meso-2,6-diaminoheptanedioate-D-alanine [cytosol]

43. Quinolinate reversible mitochondrial transport
   Quinolinate [extracellular] <-> Quinolinate [cytosol]

44. 3-methyl-2-oxobutanoate transport, diffusion, mitochondrial
   3-Methyl-2-oxobutanoate [extracellular] <-> 3-Methyl-2-oxobutanoate [cytosol]

45. NADH dehydrogenase (ubiquinone-8 & 3.5 protons)
   10 Ubiquinone-8 [extracellular] + 10 NADH [cytosol] + 45 H+ [extracellular] <-> 10 Ubiquinol-8 [cytosol] + 10 NAD [cytosol] + 35 H+ [cytosol]

46. aspartate-glutamate peroxisomal shuttle
   L-Glutamate [extracellular] + L-Aspartate [extracellular] <-> L-Glutamate [cytosol] + L-Aspartate [cytosol]

47. -
   L-Glutamate [extracellular] + L-Proline [extracellular] <-> L-Glutamate [cytosol] + L-Proline [cytosol]

48. Cotransport of L-methionine and H+
   2 L-Methionine [extracellular] + 2 H+ [extracellular] <-> 2 L-Methionine [cytosol] + 2 H+ [cytosol]

49. L-Isoleucine Transport In Via Sodium Symport
   L-Isoleucine [extracellular] + Na+ [extracellular] <-> L-Isoleucine [cytosol] + Na+ [cytosol]

50. Cotransport of L-cysteine and H+
   2 H+ [extracellular] + 2 L-Cysteine [extracellular] <-> 2 H+ [cytosol] + 2 L-Cysteine [cytosol]

51. Trans-Rxnbwi-115637.Ce.Maizeexp.Tyr_Tyr, EC 2.A.3.1.-
   L-Tyrosine [extracellular] + H+ [extracellular] <-> H+ [cytosol] + L-Tyrosine [cytosol]

52. sodium independent glutamine/arginine exchange
   L-Arginine [extracellular] + L-Glutamine [extracellular] <-> L-Arginine [cytosol] + L-Glutamine [cytosol]

53. Cotransport of L-histidine and H+
   2 H+ [extracellular] + 2 L-Histidine [extracellular] <-> 2 H+ [cytosol] + 2 L-Histidine [cytosol]

54. Cotransport of L-alanine and H+
   2 L-Alanine [extracellular] + 2 H+ [extracellular] <-> 2 L-Alanine [cytosol] + 2 H+ [cytosol]

55. Nonpolar-Amino-Acid-Transporting Atpase, EC 3.6.3.22
   L-Valine [extracellular] + H2O [extracellular] + ATP [cytosol] -> ADP [cytosol] + Phosphate [cytosol] + H+ [cytosol] + L-Valine [cytosol]

56. Atp Phosphohydrolase (Polar-Amino-Acid-Importing), EC 3.6.3.21
   L-Lysine [extracellular] + H2O [extracellular] + ATP [cytosol] -> ADP [cytosol] + Phosphate [cytosol] + L-Lysine [cytosol] + H+ [cytosol]

57. Trans-Rxnbwi-115362.Ce.Maizeexp.Asn_Asn
   L-Asparagine [extracellular] <-> L-Asparagine [cytosol]

58. Cotransport of L-serine and H+
   2 L-Serine [extracellular] + 2 H+ [extracellular] <-> 2 L-Serine [cytosol] + 2 H+ [cytosol]

59. Cotransport of L-glycine and H+
   2 Glycine [extracellular] + 2 H+ [extracellular] <-> 2 Glycine [cytosol] + 2 H+ [cytosol]

60. Cotransport of L-phenylalanine and H+
   2 L-Phenylalanine [extracellular] + 2 H+ [extracellular] <-> 2 L-Phenylalanine [cytosol] + 2 H+ [cytosol]

61. Nonpolar-Amino-Acid-Transporting Atpase, EC 3.6.3.22
   H2O [extracellular] + ATP [cytosol] + L-Tryptophan [extracellular] -> ADP [cytosol] + Phosphate [cytosol] + L-Tryptophan [cytosol] + H+ [cytosol]

62. L-threonine transport via diffusion (extracellular to periplasm)
   L-Threonine [extracellular] <-> L-Threonine [cytosol]

63. Cotransport of L-leucine and H+
   2 H+ [extracellular] + 2 L-Leucine [extracellular] <-> 2 H+ [cytosol] + 2 L-Leucine [cytosol]

64. Glucose dehydrogenase (ubiquinone-8 as acceptor) (periplasm)
   H2O [extracellular] + D-Glucose [extracellular] + Ubiquinone-8 [extracellular] -> H+ [cytosol] + GLCN [cytosol] + Ubiquinol-8 [cytosol]

Subsystem: Transport